Cardiolipin Biosynthesis CL(8:0/16:0/i-19:0/a-25:0) (SMP0234591)

Organism: Homo sapiens
Category: Metabolite Pathway / Metabolic

Summary:
Cardiolipin (CL) is an important component of the inner mitochondrial membrane where it constitutes about 20% of the total lipid composition. It is essential for the optimal function of numerous enzymes that are involved in mitochondrial energy metabolism (Wikipedia). Cardiolipin biosynthesis occurs mainly in the mitochondria, but there also exists an alternative synthesis route for CDP-diacylglycerol that takes place in the endoplasmic reticulum. This second route may supplement this pathway. All membrane-localized enzymes are coloured dark green in the image. First, dihydroxyacetone phosphate (or glycerone phosphate) from glycolysis is used by the cytosolic enzyme glycerol-3-phosphate dehydrogenase [NAD(+)] to synthesize sn-glycerol 3-phosphate. Second, the mitochondrial outer membrane enzyme glycerol-3-phosphate acyltransferase esterifies an acyl-group to the sn-1 position of sn-glycerol 3-phosphate to form 1-acyl-sn-glycerol 3-phosphate (lysophosphatidic acid or LPA). Third, the enzyme 1-acyl-sn-glycerol-3-phosphate acyltransferase converts LPA into phosphatidic acid (PA or 1,2-diacyl-sn-glycerol 3-phosphate) by esterifying an acyl-group to the sn-2 position of the glycerol backbone. PA is then transferred to the inner mitochondrial membrane to continue cardiolipin synthesis. Fourth, magnesium-dependent phosphatidate cytidylyltransferase catalyzes the conversion of PA into CDP-diacylglycerol. Fifth, CDP-diacylglycerol--glycerol-3-phosphate 3-phosphatidyltransferase synthesizes phosphatidylglycerophosphate (PGP). Sixth, phosphatidylglycerophosphatase and protein-tyrosine phosphatase dephosphorylates PGP to form phosphatidylglycerol (PG). Last, cardiolipin synthase catalyzes the synthesis of cardiolipin by transferring a phosphatidyl group from a second CDP-diacylglycerol to PG. It requires a divalent metal cation cofactor.

Reactions among these elements:
1. Dihydroxyacetone phosphate + NADH => Glycerol 3-phosphate + NAD; catalysed by Glycerol-3-phosphate dehydrogenase [NAD(+)], cytoplasmic (GPD1)
2. Octanoyl-CoA + Glycerol 3-phosphate => Coenzyme A + LysoPA(8:0/0:0); catalysed by Glycerol-3-phosphate acyltransferase (GPAM)

Proteins:
Glycerol-3-phosphate dehydrogenase [NAD(+)], cytoplasmic (GPD1, P21695); 1-Acyl-sn-glycerol-3-phosphate acyltransferase epsilon (AGPAT5, Q9NUQ2); Phosphatidate cytidylyltransferase 2 (CDS2, O95674); CDP-diacylglycerol--glycerol-3-phosphate 3-phosphatidyltransferase, mitochondrial (PGS1, Q32NB8); Phosphatidylglycerophosphatase and protein-tyrosine phosphatase 1 (PTPMT1, Q8WUK0); Cardiolipin synthase (CRLS1, Q9UJA2); Glycerol-3-phosphate acyltransferase

Genes in the diagram:
GPAM

Metabolites:
CDP-DG(i-19:0/a-25:0); Coenzyme A; Cytidine monophosphate; Cytidine triphosphate; Dihydroxyacetone phosphate; Glycerol 3-phosphate; Hydrogen Ion; LysoPA(8:0/0:0); NAD; NADH; Octanoyl-CoA; PA(8:0/16:0); PG(16:0/16:0); Phosphate; Pyrophosphate; Water

References:
PMID 16678169, PMID 21173190, PMID 22409430, PMID 18238778, PMID 16460752, PMID 24549054, PMID 7772607, PMID 14702039, PMID 17974005